Cardiolipin Biosynthesis CL(14:0/i-14:0/i-15:0/24:0) (SMP0203191, PW204884)

Organism: Homo sapiens
Category: Metabolite Pathway / Metabolic

Reactions among these elements:
1. Dihydroxyacetone phosphate + NADH => Glycerol 3-phosphate + NAD; enzyme: Glycerol-3-phosphate dehydrogenase [NAD(+)], cytoplasmic (GPD1)
2. Tetradecanoyl-CoA  + Glycerol 3-phosphate => Coenzyme A + LysoPA(14:0/0:0); enzyme: Glycerol-3-phosphate acyltransferase (GPAM), glycerol-3-phosphate acyltransferase

Proteins:
Glycerol-3-phosphate dehydrogenase [NAD(+)], cytoplasmic (GPD1, P21695); 1-Acyl-sn-glycerol-3-phosphate acyltransferase epsilon (AGPAT5, Q9NUQ2); Phosphatidate cytidylyltransferase 2 (CDS2, O95674); CDP-diacylglycerol--glycerol-3-phosphate 3-phosphatidyltransferase, mitochondrial (PGS1, Q32NB8); Phosphatidylglycerophosphatase and protein-tyrosine phosphatase 1 (PTPMT1, Q8WUK0); Cardiolipin synthase (CRLS1, Q9UJA2); Glycerol-3-phosphate acyltransferase

Genes in the diagram:
GPAM

Metabolites:
Coenzyme A; Cytidine monophosphate; Cytidine triphosphate; Dihydroxyacetone phosphate; Glycerol 3-phosphate; Hydrogen Ion; Isotetradecanoyl-CoA; LysoPA(14:0/0:0); NAD; NADH; PG(16:0/16:0); Phosphate; Pyrophosphate; Tetradecanoyl-CoA ; Water

Summary:
Cardiolipin (CL) is an important component of the inner mitochondrial membrane where it constitutes about 20% of the total lipid composition. It is essential for the optimal function of numerous enzymes that are involved in mitochondrial energy metabolism (Wikipedia). Cardiolipin biosynthesis occurs mainly in the mitochondria, but there also exists an alternative synthesis route for CDP-diacylglycerol that takes place in the endoplasmic reticulum. This second route may supplement this pathway. All membrane-localized enzymes are coloured dark green in the image. First, dihydroxyacetone phosphate (or glycerone phosphate) from glycolysis is used by the cytosolic enzyme glycerol-3-phosphate dehydrogenase [NAD(+)] to synthesize sn-glycerol 3-phosphate. Second, the mitochondrial outer membrane enzyme glycerol-3-phosphate acyltransferase esterifies an acyl-group to the sn-1 position of sn-glycerol 3-phosphate to form 1-acyl-sn-glycerol 3-phosphate (lysophosphatidic acid or LPA). Third, the enzyme 1-acyl-sn-glycerol-3-phosphate acyltransferase converts LPA into phosphatidic acid (PA or 1,2-diacyl-sn-glycerol 3-phosphate) by esterifying an acyl-group to the sn-2 position of the glycerol backbone. PA is then transferred to the inner mitochondrial membrane to continue cardiolipin synthesis. Fourth, magnesium-dependent phosphatidate cytidylyltransferase catalyzes the conversion of PA into CDP-diacylglycerol. Fifth, CDP-diacylglycerol--glycerol-3-phosphate 3-phosphatidyltransferase synthesizes phosphatidylglycerophosphate (PGP). Sixth, phosphatidylglycerophosphatase and protein-tyrosine phosphatase dephosphorylates PGP to form phosphatidylglycerol (PG). Last, cardiolipin synthase catalyzes the synthesis of cardiolipin by transferring a phosphatidyl group from a second CDP-diacylglycerol to PG. It requires a divalent metal cation cofactor.

References:
PMID 16678169, PMID 21173190, PMID 22409430, PMID 18238778, PMID 16460752, PMID 24549054, PMID 7772607, PMID 14702039, PMID 17974005